# Sulfur cycle - Mycobacterium tuberculosis variant bovis BCG ATCC 35743
KEGG pathway mbx01320
Organism: Mycobacterium tuberculosis variant bovis BCG ATCC 35743 (Prokaryotes > Bacteria > Actinomycetota > Mycobacterium)
Derived from the reference map by orthology, which does not show that the pathway is active here.
Only part of this genome's gene assignments is listed here.
Class: Pathway map

Sulfur is one of the six most common chemical elements CHNOPS that constitute living organisms. This map shows a biogeochemical cycle of sulfur compounds and how different microorganisms are responsible for chemical transformations under different environments including atmospheric, hydrospheric and lithospheric environments. Details of chemical reactions and responsible enzymes are shown in map00920 for Sulfur metabolism. Here chemical transformations are represented by KEGG modules, including sulfur reduction from elemental sulfur to hydrogen sulfide by sulfur-reducing bacteria and archaea, sulfide oxidation from hydrogen sulfide to elemental sulfur by sulfur-oxidizing phototrophs, sulfur oxidataion from thiosulfate to sulfate by sulfur-oxidizing chemotrophs, dissimilatory sulfate reduction by sulfate-reducing bacteria and archaea, and assimilatory sulfate reduction by both prokaryotes and eukaryotes excluding animals.

## Assimilatory sulfate reduction, sulfate => H2S (module M00176, complete in this genome)
1) Sulfate => Adenylyl sulfate. ATP + Sulfate <=> Diphosphate + Adenylyl sulfate (R00529, EC 2.7.7.4). Catalysed by bifunctional enzyme CysN/CysC: BCGT_1118; sulfate adenylyltransferase subunit 2: BCGT_1117.
2) Adenylyl sulfate => 3'-Phosphoadenylyl sulfate. ATP + Adenylyl sulfate <=> ADP + 3'-Phosphoadenylyl sulfate (R00509, EC 2.7.1.25). Catalysed by bifunctional enzyme CysN/CysC: BCGT_1118.
3) 3'-Phosphoadenylyl sulfate => Sulfite. Thioredoxin + 3'-Phosphoadenylyl sulfate <=> Thioredoxin disulfide + Sulfite + Adenosine 3',5'-bisphosphate (R02021, EC 1.8.4.8). Catalysed by phosphoadenosine phosphosulfate reductase: BCGT_2217.
4) Sulfite => Hydrogen sulfide. Hydrogen sulfide + 6 Oxidized ferredoxin + 3 H2O <=> Sulfite + 6 Reduced ferredoxin + 6 H+ (R00859, EC 1.8.7.1). Catalysed by sulfite reductase (ferredoxin): BCGT_2216.

## Further reactions
- Hydrogen sulfide => L-Cysteine. O-Acetyl-L-serine + Hydrogen sulfide <=> L-Cysteine + Acetate (R00897, EC 2.5.1.47). Catalysed by cysteine synthase: BCGT_2165, BCGT_3546.

## Modules complete in this genome
- Cysteine biosynthesis, serine => cysteine (M00021)
- Assimilatory sulfate reduction, sulfate => H2S (M00176)
